One subsystem of GCA_001314995.1 (dienerlab/2026_strain_course), a genome-scale metabolic model of an organism or community that the file does not name: 12 reactions and 3 genes.

1. methionine aminotransferase, EC 2.6.1.1, 2.6.1.57, 2.6.1.5, 2.6.1.27
   L-Tyrosine + 4-methylthio 2-oxobutyrate ⇌ L-Methionine + p-hydroxyphenylpyruvate  (cytosol)
   Genes: CP012938_1_2358 or CP012938_1_3763 or CP012938_1_896

2. 2-keto-4-methylthiobutyrate transamination, EC 2.6.1.1, 2.6.1.57, 2.6.1.27
   L-Glutamate + 4-methylthio 2-oxobutyrate ⇌ 2-Oxoglutarate + L-Methionine  (cytosol)
   Genes: CP012938_1_2358 or CP012938_1_3763 or CP012938_1_896
   KEGG R07396; MetaNetX MNXR95923

3. L-Aspartate:2-oxoglutarate aminotransferase, EC 2.6.1.1, 2.6.1.57, 2.6.1.27
   2-Oxoglutarate + L-Aspartate ⇌ L-Glutamate + Oxaloacetate  (cytosol)
   Genes: CP012938_1_2358 or CP012938_1_3763 or CP012938_1_896
   KEGG R00355; MetaNetX MNXR96079

4. L-Tryptophan:2-oxoglutarate aminotransferase, EC 2.6.1.1, 2.6.1.57, 2.6.1.27
   2-Oxoglutarate + L-Tryptophan ⇌ L-Glutamate + Indolepyruvate  (cytosol)
   Genes: CP012938_1_2358 or CP012938_1_3763 or CP012938_1_896
   KEGG R00684; MetaNetX MNXR104947

5. L-Phenylalanine:2-oxoglutarate aminotransferase, EC 2.6.1.1, 2.6.1.57, 2.6.1.27
   2-Oxoglutarate + L-Phenylalanine ⇌ L-Glutamate + Phenylpyruvate  (cytosol)
   Genes: CP012938_1_2358 or CP012938_1_3763 or CP012938_1_896
   MetaNetX MNXR102631

6. L-Tyrosine:2-oxoglutarate aminotransferase, EC 2.6.1.1, 2.6.1.57, 2.6.1.27
   2-Oxoglutarate + L-Tyrosine ⇌ L-Glutamate + p-hydroxyphenylpyruvate  (cytosol)
   Genes: CP012938_1_2358 or CP012938_1_3763 or CP012938_1_896
   KEGG R00734; MetaNetX MNXR105000

7. L-Cysteine:2-oxoglutarate aminotransferase, EC 2.6.1.1, 2.6.1.57, 2.6.1.27
   2-Oxoglutarate + L-Cysteine ⇌ L-Glutamate + Mercaptopyruvate  (cytosol)
   Genes: CP012938_1_2358 or CP012938_1_3763 or CP012938_1_896
   KEGG R00895, R00896; MetaNetX MNXR96990

8. L-Cysteate:2-oxoglutarate aminotransferase, EC 2.6.1.1, 2.6.1.57, 2.6.1.27
   2-Oxoglutarate + L-Cysteate ⇌ L-Glutamate + 3-Sulfopyruvate  (cytosol)
   Genes: CP012938_1_2358 or CP012938_1_3763 or CP012938_1_896
   KEGG R02433; MetaNetX MNXR95161

9. 3-Sulfino-L-alanine:2-oxoglutarate aminotransferase, EC 2.6.1.1, 2.6.1.57, 2.6.1.27
   2-Oxoglutarate + 3-Sulfinoalanine ⇌ L-Glutamate + 3-Sulfinopyruvate  (cytosol)
   Genes: CP012938_1_2358 or CP012938_1_3763 or CP012938_1_896
   KEGG R02619; MetaNetX MNXR107620

10. 5-Hydroxy-L-tryptophan:2-oxoglutarate aminotransferase, EC 2.6.1.1, 2.6.1.57, 2.6.1.27
   2-Oxoglutarate + 5-Hydroxy-L-tryptophan ⇌ L-Glutamate + 5-Hydroxyindolepyruvate  (cytosol)
   Genes: CP012938_1_2358 or CP012938_1_3763 or CP012938_1_896
   MetaNetX MNXR107675

11. L-erythro-4-Hydroxyglutamate:2-oxoglutarate aminotransferase, EC 2.6.1.1, 2.6.1.57, 2.6.1.27
   2-Oxoglutarate + (2S,4R)-2-amino-4-hydroxypentanedioate ⇌ L-Glutamate + (2R)-2-hydroxy-4-oxopentanedioate  (cytosol)
   Genes: CP012938_1_2358 or CP012938_1_3763 or CP012938_1_896

12. L-arogenate:2-oxoglutarate aminotransferase, EC 2.6.1.1, 2.6.1.57, 2.6.1.27
   Oxaloacetate + Pretyrosine ⇌ L-Aspartate + Prephenate  (cytosol)
   Genes: CP012938_1_2358 or CP012938_1_3763 or CP012938_1_896
   KEGG R01731; MetaNetX MNXR107146

Genes: CP012938_1_2358, CP012938_1_3763, CP012938_1_896

Subsystem: 4-hydroxyphenylpyruvate biosynthesis